Purine catabolism in Paenibacillus graminis
Subsystem of Paenibacillus_graminis_C4D1M (opencobra/cobratoolbox), a genome-scale metabolic model of Paenibacillus graminis. It holds 15 reactions and 24 genes.

- proton + 5-amino-1-(5-phospho-D-ribosyl)imidazole-4-carboxylate -> carbon dioxide + 5-amino-1-(5-phospho-D-ribosyl)imidazole in the cytosol. 5aizc decarboxylase, encoded by (g.1267.peg.2602 and g.1267.peg.2486) or g.1267.peg.2486 or g.1267.peg.2602.
- Water + proton + Adenosine -> Ammonium + Inosine in the cytosol. Adenosine deaminase (EC 3.5.4.4), encoded by g.1267.peg.3877.
- hydrogenphosphate + Inosine <-> Hypoxanthine + alpha-D-Ribose 1-phosphate in the cytosol. purine-nucleoside phosphorylase (Inosine) (EC 2.4.2.1, 2.4.2.15), encoded by g.1267.peg.6172 or g.1267.peg.2953.
- hydrogenphosphate + Deoxyinosine <-> 2-Deoxy-D-ribose 1-phosphate + Hypoxanthine in the cytosol. purine-nucleoside phosphorylase (Deoxyinosine) (EC 2.4.2.1, 2.4.2.4), encoded by g.1267.peg.6172 or g.1267.peg.2953.
- hydrogenphosphate + 2-deoxyadenosine <-> Adenine + 2-Deoxy-D-ribose 1-phosphate in the cytosol. purine-nucleoside phosphorylase (Deoxyadenosine) (EC 2.4.2.1), encoded by g.1267.peg.2953 or g.1267.peg.6172.
- hydrogenphosphate + Deoxyguanosine <-> 2-Deoxy-D-ribose 1-phosphate + Guanine in the cytosol. purine-nucleoside phosphorylase (Deoxyguanosine) (EC 2.4.2.1, 2.4.2.4), encoded by g.1267.peg.2953 or g.1267.peg.6172.
- Water + proton + Guanine -> Ammonium + Xanthine in the cytosol. guanine deaminase (EC 3.5.4.3), encoded by (g.1267.peg.4588 or g.1267.peg.3164) or g.1267.peg.3877.
- 5-Phospho-alpha-D-ribose 1-diphosphate + Xanthine -> Diphosphate + Xanthosine 5'-phosphate in the cytosol. xanthine phosphoribosyltransferase (EC 2.4.2.22, 2.4.2.8), encoded by g.1267.peg.4705 or g.1267.peg.4504.
- Water + Nicotinamide adenine dinucleotide + Xanthine -> proton + Nicotinamide adenine dinucleotide - reduced + Urate in the cytosol. xanthine:NAD+ oxidoreductase Purine metabolism EC:1.17.1.4, encoded by (g.1267.peg.3778 or g.1267.peg.518) or (g.1267.peg.1166 or g.1267.peg.4833) or unknown genes and (g.1267.peg.498 or g.1267.peg.2514 or g.1267.peg.3968)).
- hydrogenphosphate + Guanosine <-> Guanine + alpha-D-Ribose 1-phosphate in the cytosol. purine-nucleoside phosphorylase (Guanosine) (EC 2.4.2.1, 2.4.2.15), encoded by g.1267.peg.2953 or g.1267.peg.6172.
- Water + Adenosine -> Adenine + D-ribose in the cytosol. adenosine hydrolase (EC 3.2.2.1, 3.2.2.7, 3.2.2.8), encoded by (g.1267.peg.6724 or g.1267.peg.2612 or g.1267.peg.2639) or g.1267.peg.5910.
- Water + allantoate <-> Urea + (-)-Ureidoglycolate in the cytosol. Allantoate amidinohydrolase, encoded by g.1267.peg.4320 or g.1267.peg.4901.
- Nicotinamide adenine dinucleotide + (-)-Ureidoglycolate -> proton + Nicotinamide adenine dinucleotide - reduced + Oxalureate in the cytosol. ureidoglycolate dehydrogenase (EC 1.1.1.154, 1.1.1.350), encoded by g.1267.peg.5439 or g.1267.peg.5439.
- Nicotinamide adenine dinucleotide phosphate + (-)-Ureidoglycolate <-> proton + Nicotinamide adenine dinucleotide phosphate - reduced + Oxalureate in the cytosol. (S)-urdglyc[c]:nad[c]P+ oxidoreductase, encoded by g.1267.peg.5439 or g.1267.peg.5439.
- Water + IMP -> hydrogenphosphate + Inosine in the cytosol. 5'-nucleotidase (IMP) (EC 3.1.3.5, 3.1.3.99), encoded by g.1267.peg.81.

Genes: g.1267.peg.2602, g.1267.peg.2486, g.1267.peg.3877, g.1267.peg.6724, g.1267.peg.2612, g.1267.peg.2639, g.1267.peg.5910, g.1267.peg.4320, g.1267.peg.4901, g.1267.peg.4588, g.1267.peg.3164, g.1267.peg.81, g.1267.peg.2953, g.1267.peg.6172, g.1267.peg.5439, g.1267.peg.4705, g.1267.peg.4504, g.1267.peg.3778, g.1267.peg.518, g.1267.peg.1166, g.1267.peg.4833, g.1267.peg.498, g.1267.peg.2514, g.1267.peg.3968